One subsystem of AGORA2 Streptococcus mutans 2VS1, a genome-scale metabolic model of Streptococcus mutans 2VS1, version 2.01: 6 reactions and 10 genes.

1. D-Glyceraldehyde 3-phosphate phosphatase
   L-arginine + Glyceraldehyde 3-phosphate ⇌ H+ + L-N2-(2-Carboxyethyl)arginine + phosphate  (cytosol)
   Genes: SMU41_RS07720 or WP_002262980.1 or murA [WP_002262937.1] or SMU41_RS07505

2. Carboxylic Acid Dissociation, EC 4.2.1.1
   CO2 + H2O ⇌ H+ + Bicarbonate  (cytosol)
   Genes: (SMU41_RS06745 or SMU41_RS00500) or (WP_002262519.1 or WP_002278112.1)
   MetaNetX MNXR2856

3. alcohol:NAD+ oxidoreductase
   2-Hydroxymethylnaphthalene + NAD+ ⇌ 2-Naphthaldehyde + H+ + NADH  (cytosol)
   Genes: SMU41_RS04210 or SMU41_RS01185

4. alcohol:NAD+ oxidoreductase
   1-Hydroxymethylnaphthalene + NAD+ ⇌ 1-Naphthaldehyde + H+ + NADH  (cytosol)
   Genes: SMU41_RS04210 or SMU41_RS01185

5. primary_alcohol:NAD+ oxidoreductase
   Primary alcohol + NAD+ ⇌ Aldehyde + H+ + NADH  (cytosol)
   Genes: SMU41_RS04210 or SMU41_RS01185

6. Secondary_alcohol:NAD+ oxidoreductase
   Secondary alcohol + NAD+ ⇌ H+ + Ketone + NADH  (cytosol)
   Genes: SMU41_RS01185 or SMU41_RS04210

Genes: SMU41_RS07720, WP_002262980.1, murA, SMU41_RS07505, SMU41_RS06745, SMU41_RS00500, WP_002262519.1, WP_002278112.1, SMU41_RS04210, SMU41_RS01185

Subsystem: Miscellaneous